One subsystem of Generated by homology with MetaCyc database (JunGeng/Microbiota-D3), a genome-scale metabolic model of Haemophilus haemolyticus: 5 reactions and 5 genes.

reaction | equation | compartment | EC | gene rule | PMID
alanine aminotransferase;alanine:2-oxoglutarate aminotransferase;alanine transaminase;glutamatemdashpyruvate aminotransferase;L-alanine:2-oxoglutarate aminotransferase | 2-oxoglutarate + L-alanine <-> L-glutamate + pyruvate | system | 2.6.1.2 | DQN30_RS04455 [WP_005637314.1] | -
aspartate aminotransferase;aspartate transaminase | 2-oxoglutarate + L-aspartate <-> L-glutamate + oxaloacetate | system | 2.6.1.1 | WP_005645322.1 | -
phosphoenolpyruvate carboxykinase (ATP) | ATP + oxaloacetate -> ADP + CO2 + phosphoenolpyruvate | system | 4.1.1.49 | WP_005644347.1 | -
phosphoenolpyruvate carboxylase | hydrogencarbonate + phosphoenolpyruvate -> oxaloacetate + phosphate | system | 4.1.1.31 | WP_005644691.1 | -
malate dehydrogenase (oxaloacetate-decarboxylating) (NADP+) | (S)-malate + NADP+ -> CO2 + NADPH + pyruvate | system | 1.1.1.40 | WP_005646657.1 | -

Genes: DQN30_RS04455, WP_005645322.1, WP_005644347.1, WP_005644691.1, WP_005646657.1

Subsystem: C4 photosynthetic carbon assimilation cycle, PEPCK type